C5-Branched dibasic acid metabolism - Rhizobium etli CIAT 652
KEGG pathway rec00660
Organism: Rhizobium etli CIAT 652 (Prokaryotes > Bacteria > Alphaproteobacteria > Rhizobium)
Genes are placed on KEGG's reference pathway by orthology. The organism may not use every step.
Class: Metabolism > Carbohydrate metabolism

Isoleucine biosynthesis, pyruvate => 2-oxobutanoate (module M00535, partly present)
1) Pyruvate => (R)-2-Methylmalate. Reaction R07399. No gene is listed for this step.
2) (R)-2-Methylmalate <=> 2-Methylmaleate. (R)-2-Methylmalate <=> 2-Methylmaleate + H2O (R03896, EC 4.2.1.35). Catalysed by 3-isopropylmalate/(R)-2-methylmalate dehydratase large subunit: leuC (RHECIAT_CH0004247); 3-isopropylmalate/(R)-2-methylmalate dehydratase small subunit: leuD (RHECIAT_CH0004381).
3) 2-Methylmaleate <=> D-erythro-3-Methylmalate. 2-Methylmaleate + H2O <=> D-erythro-3-Methylmalate (R03898, EC 4.2.1.35). Catalysed by 3-isopropylmalate/(R)-2-methylmalate dehydratase large subunit: leuC; 3-isopropylmalate/(R)-2-methylmalate dehydratase small subunit: leuD.
4) D-erythro-3-Methylmalate <=> 2-Oxobutanoate. 2-Oxobutanoate + CO2 + NADH + H+ <=> D-erythro-3-Methylmalate + NAD+ (R00994, EC 1.1.1.85). Catalysed by 3-isopropylmalate dehydrogenase: leuB (RHECIAT_CH0004383).

Further reactions
* Pyruvate => (S)-2-Acetolactate. (S)-2-Acetolactate + CO2 <=> 2 Pyruvate (R00226, EC 2.2.1.6). Catalysed by acetolactate synthase I/II/III large subunit: ilvI (RHECIAT_CH0002930), ilvG (RHECIAT_CH0003030), ilvB (RHECIAT_PC0000467), RHECIAT_PC0000803; acetolactate synthase I/III small subunit: ilvH (RHECIAT_CH0002929).
* Itaconate <=> Itaconyl-CoA. ATP + Itaconate + CoA <=> ADP + Orthophosphate + Itaconyl-CoA (R02404, EC 6.2.1.5). Catalysed by succinyl-CoA synthetase alpha subunit: sucD (RHECIAT_CH0004171); succinyl-CoA synthetase beta subunit: sucC (RHECIAT_CH0004173).

Compounds on the reference map, across all species
Pyruvate; Acetyl-CoA; L-Glutamate; 2-Oxoglutarate; Acetate; Glyoxylate; Propanoyl-CoA; 2-Oxobutanoate; cis-Aconitate; Itaconate; Itaconyl-CoA; 4-Methylene-L-glutamate; (R)-Acetoin; (3S)-Citramalyl-CoA; 4-Methylene-L-glutamine; Mesaconate; 2-Methylmaleate; trans-Aconitate; (R)-2-Methylmalate; (S)-2-Methylmalate; 2-Hydroxyglutarate; Propanoyl phosphate; L-threo-3-Methylaspartate; (S)-2-Acetolactate; L-erythro-3-Methylmalyl-CoA; 2-Methylfumaryl-CoA; L-threo-3-Methylmalate; Methyloxaloacetate; D-threo-3-Methylmalate; D-erythro-3-Methylmalate; Parapyruvate; 4-Hydroxy-4-methylglutamate; 4-Methylene-2-oxoglutarate; 4-Methyl-L-glutamate; 2-Hydroxyparaconate

Related pathways
* Glycolysis / Gluconeogenesis; Citrate cycle (TCA cycle); Alanine, aspartate and glutamate metabolism; Valine, leucine and isoleucine biosynthesis; Pyruvate metabolism; Propanoate metabolism; Nicotinate and nicotinamide metabolism
